Reactions with no subsystem in Bacteroides fragilis 638R
Subsystem of Bacteroides fragilis 638R (maitevs/proyecto_redes), a genome-scale metabolic model of Bacteroides fragilis 638R. It holds 15 reactions and 15 genes.

1. Formamidopyrimidine Nucleoside Triphosphate 7, 8-8, 9-Dihydrolase, EC 3.5.4.16
   H2O + Formamidopyrimidine nucleoside triphosphate → Formate + H+ + 2,5-Diaminopyrimidine nucleoside triphosphate  (cytosol)
   Genes: 862962_26_peg_3959

2. 2-oxoglutarate synthase (rev)
   CO2 + Reduced-Ferredoxin + Succinyl-CoA ⇌ 2-Oxoglutarate + CoA + Oxidized-Ferredoxin + H+  (cytosol)
   Genes: (862962_26_peg_1662 and 862962_26_peg_1663 and 862962_26_peg_1665) or (862962_26_peg_4517 and 862962_26_peg_4518)

3. Isocitrate:NADP+ Oxidoreductase (Decarboxylating) Ec:1.1.1.42
   Isocitrate + NADP+ ⇌ H+ + Oxalosuccinate + NADPH  (cytosol)
   Genes: 862962_26_peg_3711

4. Oxalosuccinate:NADP+ Oxidoreductase (Decarboxylating) Ec:1.1.1.42
   H+ + Oxalosuccinate → 2-Oxoglutarate + CO2  (cytosol)
   Genes: 862962_26_peg_3711

5. 4-carboxymuconolactone decarboxylase, EC 4.1.1.44
   2-Carboxy-2,5-dihydro-5-oxofuran-2-acetate + H+ → 5-Oxo-4,5-dihydrofuran-2-acetate + CO2  (cytosol)
   Genes: 862962_26_peg_1972 or 862962_26_peg_2232

6. Pyrophosphate--fructose 6-phosphate 1-phosphotransferase, beta subunit (EC 2.7.1.90)
   D-Fructose 6-phosphate + Diphosphate → D-Fructose 1,6-bisphosphate + H+ + phosphate  (cytosol)
   Genes: 862962_26_peg_3033

7. Prenyl transferase
   Farnesyl diphosphate + 4 Isopentenyl diphosphate → All-trans-Heptaprenyl diphosphate + 4 Diphosphate  (cytosol)

8. Stearoyl-glycerol-3-phosphate O-acyltransferase
   Glycerol 3-phosphate + Stearoyl-CoA (n-C18:0CoA) → 1-octadecanoyl-sn-glycerol 3-phosphate + CoA  (cytosol)

9. NADPH protein-disulfide oxidoreductase
   NADP+ + Protein dithiol ⇌ H+ + NADPH + Protein disulfide  (cytosol)
   Genes: 862962_26_peg_3134

10. Biomass0
   0.0030965 10-Formyltetrahydrofolate + 0.0030965 2-Demethylmenaquinone 8 + 0.0030965 5-Methyltetrahydrofolate + 0.0030965 Acyl carrier protein + 0.025011 Peptidoglycan polymer (n subunits) + 0.0030965 Adenosylcobalamin + 0.42793 L-alanine + 0.0030965 S-Adenosyl-L-methionine + 0.2467 L-arginine + 0.20083 L-asparagine + 0.20083 L-aspartate + 40.1102 ATP-energy + 0.0030965 Calcium(2+) + 0.0030965 Chloride + 0.010648 Cardiolipin (tetraoctadecanoyl, n-C18:0) + 0.010648 Cardiolipin (14-methyl-hexadecanoyl, anteiso-C17) + 0.010648 Cardiolipin (15-methyl-hexadecanoyl, iso-C17) + 0.0030965 CoA + 0.0030965 Co2+ + 0.025011 Core oligosaccharide lipid A + 0.084104 CTP + 0.0030965 Cu2+ + 0.076146 L-cysteine + 0.016021 DATP + 0.016021 DCTP + 0.016021 DGTP + DNA replication + 0.02504 DTDP-L-rhamnose + 0.016021 DTTP + 0.0030965 FAD + 0.0030965 Fe2+ + 0.0030965 Fe3+ + 0.21909 L-glutamine + 0.21909 L-glutamate + 0.50987 Glycine + 0.0030965 Reduced glutathione + 0.13541 GTP + 35.5403 H2O + 0.079264 L-histidine + 0.2418 L-isoleucine + 0.0030965 Potassium + 0.02504 KDO(2)-lipid IV(A) with laurate + 0.37539 L-leucine + 0.28544 L-lysine + 0.1278 L-methionine + 0.0030965 Magnesium (Mg2+) + 0.0030965 Mn2+ + 0.0030965 Menaquinone 8 + 0.0030965 NAD+ + 0.0030965 NADP+ + 0.010648 Phosphatidylethanolamine (dioctadecanoyl, n-C18:0) + 0.010648 peai17 + 0.010648 pei17 + 0.010648 Phosphatidylglycerol (dioctadecanoyl, n-C18:0) + 0.010648 Phosphatidylglycerol (14-methyl-hexadecanoyl, anteiso-C17) + 0.010648 Phosphatidylglycerol (15-methyl-hexadecanoyl, iso-C17) + 0.15452 L-phenylalanine + 0.0030965 Protoheme + 0.18435 L-proline + Protein biosynthesis + 0.0030965 Putrescine + 0.0030965 Pyridoxal 5-phosphate + 0.0030965 Ubiquinone-8 + 0.0030965 Riboflavin + RNA transcription + 0.17946 L-serine + 0.0030965 Siroheme + 0.0030965 Sulfate + 0.0030965 Spermidine + 0.0030965 5,6,7,8-Tetrahydrofolate + 0.0030965 Thiamine diphosphate + 0.21107 L-threonine + 0.047202 L-tryptophan + 0.12068 L-tyrosine + 0.025011 Undecaprenyl diphosphate + 0.090832 UTP + 0.35223 L-valine + 0.0030965 Zinc → 0.025011 Peptidoglycan polymer (n-1 subunits) + 40 ADP + 0.0030965 Apoprotein [Acyl Carrier Protein] + Produced biomass + 0.0030965 Cobinamide + 0.0030965 5,6-Dimethylbenzimidazole + 40 H+ + 39.9969 phosphate + 0.4846 Diphosphate  (cytosol)

11. R-6-Hydroxywarfarin Glucuronate beta-glucuronidase  extracellular, periplasmatic
   R-6-Hydroxywarfarin Glucuronate + H2O → R-6-Hydroxywarfarin + D-glucuronate + 2 H+  (periplasm)

12. R-7-Hydroxy Warfarin Glucuronate beta-glucuronidase  extracellular, periplasmatic
   R-7-Hydroxy Warfarin Glucuronate + H2O → R-7-Hydroxywarfarin + D-glucuronate + 2 H+  (periplasm)

13. R-8-Hydroxywarfarin Glucuronate beta-glucuronidase  extracellular, periplasmatic
   R-8-Hydroxywarfarin Glucuronate + H2O → R-8-Hydroxywarfarin + D-glucuronate + 2 H+  (periplasm)

14. O-Acetyl-L-homoserine acetate-lyase
   O-Acetyl-L-homoserine + Reduced thioredoxin + Thiosulfate(2-) ⇌ Acetate + H+ + L-homocysteine + Sulfite + Oxidized thioredoxin  (cytosol)
   Genes: 862962_26_peg_1419 or 862962_26_peg_3502 or 862962_26_peg_991

15. Peptide-methionine thioredoxin-disulfide S-oxidoreductase
   H2O + Peptide-L-methionine + Oxidized thioredoxin ⇌ Peptide-L-methionine (R)-S-oxide + Reduced thioredoxin  (cytosol)
   Genes: 862962_26_peg_3532

Genes: 862962_26_peg_3959, 862962_26_peg_1419, 862962_26_peg_3502, 862962_26_peg_991, 862962_26_peg_1662, 862962_26_peg_1663, 862962_26_peg_1665, 862962_26_peg_4517, 862962_26_peg_4518, 862962_26_peg_3711, 862962_26_peg_1972, 862962_26_peg_2232, 862962_26_peg_3033, 862962_26_peg_3532, 862962_26_peg_3134